Pathway: Metabolic pathways - Acinetobacter baumannii AB031 (part 5 of 7)
KEGG pathway abaa01100
Organism: Acinetobacter baumannii AB031 (Prokaryotes > Bacteria > other Gammaproteobacteria > Acinetobacter)
Genes are placed on KEGG's reference pathway by orthology. The organism may not use every step.

[Further reactions]
2-Oxoglutarate <=> L-Glutamate. L-Glutamate + NADP+ + H2O <=> 2-Oxoglutarate + Ammonia + NADPH + H+ (R00248, EC 1.4.1.13, 1.4.1.3, 1.4.1.4). Catalysed by glutamate dehydrogenase (NAD(P)+): IX88_00440; glutamate dehydrogenase (NADP+): IX88_07155; glutamate synthase (NADPH) large chain: gltB (IX88_00695); glutamate synthase (NADPH) small chain: IX88_00690.
D-Erythrose 4-phosphate + Glycerone phosphate <=> Sedoheptulose 1,7-bisphosphate. Sedoheptulose 1,7-bisphosphate <=> Glycerone phosphate + D-Erythrose 4-phosphate (R01829, EC 4.1.2.13). Catalysed by fructose-bisphosphate aldolase, class II: IX88_09745.
5'-Methylthioadenosine <=> 5-Methylthio-D-ribose. 5'-Methylthioadenosine + H2O <=> Adenine + 5-Methylthio-D-ribose (R01401, EC 3.2.2.9). Catalysed by adenosylhomocysteine nucleosidase: IX88_02435, IX88_05900.
5'-Methylthioadenosine <=> S-Methyl-5-thio-D-ribose 1-phosphate. 5'-Methylthioadenosine + Orthophosphate <=> Adenine + S-Methyl-5-thio-D-ribose 1-phosphate (R01402, EC 2.4.2.28). Catalysed by purine-nucleoside/S-methyl-5'-thioadenosine phosphorylase / adenosine deaminase: IX88_06195.
4-Methylthio-2-oxobutanoic acid <=> L-Methionine. 4-Methylthio-2-oxobutanoic acid + L-Glutamate <=> L-Methionine + 2-Oxoglutarate (R07396, EC 2.6.1.57). Catalysed by aromatic-amino-acid transaminase: IX88_02680.
5-Oxopentanoate <=> Glutarate. 5-Oxopentanoate + NAD+ + H2O <=> Glutarate + NADH + H+ (R02401, EC 1.2.1.20). Catalysed by succinate-semialdehyde dehydrogenase / glutarate-semialdehyde dehydrogenase: gabD.
Glutarate <=> Glutaryl-CoA. Glutarate + Succinyl-CoA <=> Glutaryl-CoA + Succinate (R13035, EC 2.8.3.-). Catalysed by glutaryl-CoA transferase: IX88_05575, IX88_08690.
Glutaryl-CoA <=> Crotonoyl-CoA. Glutaryl-CoA + Electron-transferring flavoprotein <=> Crotonoyl-CoA + Reduced electron-transferring flavoprotein + CO2 (R02488, EC 1.3.8.6). Catalysed by glutaryl-CoA dehydrogenase: IX88_05565.
Chorismate <=> Isochorismate (R01717, EC 5.4.4.2). Catalysed by isochorismate synthase: IX88_15160.
L-Lysine <=> D-Lysine (R00460, EC 5.1.1.10). Catalysed by amino-acid racemase: IX88_13550.
Hydroxypyruvate <=> D-Glycerate. D-Glycerate + NAD+ <=> Hydroxypyruvate + NADH + H+ (R01388, EC 1.1.1.81). Catalysed by glyoxylate/hydroxypyruvate/2-ketogluconate reductase: IX88_13910.
D-Glycerate <=> 2-Phospho-D-glycerate. D-Glycerate + ATP <=> 2-Phospho-D-glycerate + ADP (R08572, EC 2.7.1.165). Catalysed by glycerate 2-kinase: IX88_16235.
2-Phosphoglycolate <=> Glycolate. 2-Phosphoglycolate + H2O <=> Glycolate + Orthophosphate (R01334, EC 3.1.3.18). Catalysed by phosphoglycolate phosphatase: IX88_01790, IX88_03585, IX88_04310, IX88_06100.
Hydroxypyruvate <=> D-Glycerate. D-Glycerate + NADP+ <=> Hydroxypyruvate + NADPH + H+ (R01392, EC 1.1.1.79, 1.1.1.81). Catalysed by glyoxylate/hydroxypyruvate/2-ketogluconate reductase: IX88_13910.
Glycine <=> Ammonia. Glycine + Tetrahydrofolate + NAD+ <=> 5,10-Methylenetetrahydrofolate + Ammonia + CO2 + NADH + H+ (R01221, EC 1.4.1.27). Catalysed by dihydrolipoyl dehydrogenase: IX88_10470, IX88_16685, IX88_17845; glycine cleavage system H protein: IX88_09675.
Uridine <=> alpha-D-Ribose 1-phosphate. Uridine + Orthophosphate <=> Uracil + alpha-D-Ribose 1-phosphate (R01876, EC 2.4.2.2). Catalysed by purine/pyrimidine-nucleoside phosphorylase: IX88_03910.
D-Ribulose 1-phosphate <=> Glycerone phosphate. D-Ribulose 1-phosphate <=> Glycerone phosphate + Glycolaldehyde (R12696, EC 4.1.2.17). Catalysed by L-fuculose-phosphate aldolase: IX88_03310.
Demethylmenaquinol <=> Menaquinol. Demethylmenaquinol + S-Adenosyl-L-methionine <=> Menaquinol + S-Adenosyl-L-homocysteine (R09736, EC 2.1.1.163). Catalysed by demethylmenaquinone methyltransferase / 2-methoxy-6-polyprenyl-1,4-benzoquinol methylase: IX88_04055.
UDP-glucose <=> UDP-glucuronate. UDP-glucose + H2O + 2 NAD+ <=> UDP-glucuronate + 2 NADH + 2 H+ (R00286, EC 1.1.1.22). Catalysed by UDPglucose 6-dehydrogenase: IX88_02635.
trans-Cinnamate <=> cis-3-(3-Carboxyethenyl)-3,5-cyclohexadiene-1,2-diol. trans-Cinnamate + Oxygen + NADH + H+ <=> cis-3-(3-Carboxyethenyl)-3,5-cyclohexadiene-1,2-diol + NAD+ (R06783, EC 1.14.12.19). Catalysed by 3-phenylpropionate/trans-cinnamate dioxygenase ferredoxin reductase component: IX88_06760.
5-Carboxy-2-pentenoyl-CoA <=> (3S)-3-Hydroxyadipyl-CoA. 5-Carboxy-2-pentenoyl-CoA + H2O <=> (3S)-3-Hydroxyadipyl-CoA (R06942, EC 4.2.1.17). Catalysed by enoyl-CoA hydratase: IX88_02835, IX88_08735; 3-hydroxyacyl-CoA dehydrogenase / enoyl-CoA hydratase / 3-hydroxybutyryl-CoA epimerase: IX88_17450; 3-hydroxyacyl-CoA dehydrogenase / enoyl-CoA hydratase / 3-hydroxybutyryl-CoA epimerase / enoyl-CoA isomerase: fadB.
(3S)-3-Hydroxyadipyl-CoA <=> 3-Oxoadipyl-CoA. (3S)-3-Hydroxyadipyl-CoA + NAD+ <=> 3-Oxoadipyl-CoA + NADH + H+ (R06941, EC 1.1.1.157, 1.1.1.35). Catalysed by 3-hydroxybutyryl-CoA dehydrogenase: IX88_08725; 3-hydroxyacyl-CoA dehydrogenase / enoyl-CoA hydratase / 3-hydroxybutyryl-CoA epimerase: IX88_17450; 3-hydroxyacyl-CoA dehydrogenase / enoyl-CoA hydratase / 3-hydroxybutyryl-CoA epimerase / enoyl-CoA isomerase: fadB.
3-Oxoadipyl-CoA <=> Succinyl-CoA. Succinyl-CoA + Acetyl-CoA <=> CoA + 3-Oxoadipyl-CoA (R00829, EC 2.3.1.16). Catalysed by acetyl-CoA acyltransferase: fadA.
3,4-Dihydroxy-L-phenylalanine <=> 4,5-seco-Dopa. 3,4-Dihydroxy-L-phenylalanine + Oxygen <=> 4,5-seco-Dopa (R08836, EC 1.13.11.-). Catalysed by 4,5-DOPA dioxygenase extradiol: IX88_07165.
Coproporphyrin III <=> Fe-coproporphyrin III. Fe-coproporphyrin III + 2 H+ <=> Coproporphyrin III + Fe2+ (R11329, EC 4.99.1.9). Catalysed by protoporphyrin/coproporphyrin ferrochelatase: IX88_04200.
3-Hydroxy-L-kynurenine <=> 3-Hydroxyanthranilate. 3-Hydroxy-L-kynurenine + H2O <=> 3-Hydroxyanthranilate + L-Alanine (R02668, EC 3.7.1.3). Catalysed by kynureninase: IX88_11985.
D-Mannose 6-phosphate <=> D-Mannose 1-phosphate (R01818, EC 5.4.2.8). Catalysed by phosphomannomutase: IX88_02655; phosphomannomutase / phosphoglucomutase: IX88_06410.
Oxaloacetate <=> L-Aspartate. L-Aspartate + 2-Oxoglutarate <=> Oxaloacetate + L-Glutamate (R00355, EC 2.6.1.1). Catalysed by aspartate aminotransferase: IX88_15745.
Pyruvate <=> L-Alanine. L-Alanine + 2-Oxoglutarate <=> Pyruvate + L-Glutamate (R00258, EC 2.6.1.2). Catalysed by alanine-synthesizing transaminase: IX88_09290.
Anthraniloyl-CoA <=> 2-Methylquinolin-4-ol. Anthraniloyl-CoA + 2 Malonyl-CoA <=> 2-Methylquinolin-4-ol + 3 CO2 + 3 CoA (R12049, EC 2.3.1.-). Catalysed by acyl carrier protein: IX88_06085.
Indoleglycerol phosphate <=> Indole. Indoleglycerol phosphate <=> Indole + D-Glyceraldehyde 3-phosphate (R02340, EC 4.2.1.20). Catalysed by tryptophan synthase alpha chain: IX88_17525; tryptophan synthase beta chain: IX88_10420, IX88_17550.
Acetate <=> Acetyl-CoA. ATP + Acetate + CoA <=> AMP + Diphosphate + Acetyl-CoA (R00235, EC 6.2.1.1). Catalysed by acetyl-CoA synthetase: IX88_01325, IX88_02825, IX88_13275.
5,10-Methylenetetrahydrofolate <=> 5-Methyltetrahydrofolate. 5-Methyltetrahydrofolate + NAD+ <=> 5,10-Methylenetetrahydrofolate + NADH + H+ (R07168, EC 1.5.1.54). Catalysed by methylenetetrahydrofolate reductase (NADH): IX88_11070, IX88_14670.
D-Glyceraldehyde 3-phosphate <=> 3-Phospho-D-glycerate. D-Glyceraldehyde 3-phosphate + NADP+ + H2O <=> 3-Phospho-D-glycerate + NADPH + H+ (R01058, EC 1.2.1.9). Catalysed by glyceraldehyde-3-phosphate dehydrogenase (NADP+): IX88_04745.
2-[(2-Aminoethylcarbamoyl)methyl]-2-hydroxybutanedioate <=> 2-[(L-Alanin-3-ylcarbamoyl)methyl]-3-(2-aminoethylcarbamoyl)-2-hydroxypropanoate. ATP + 2-[(2-Aminoethylcarbamoyl)methyl]-2-hydroxybutanedioate + L-2,3-Diaminopropanoate <=> AMP + Diphosphate + 2-[(L-Alanin-3-ylcarbamoyl)methyl]-3-(2-aminoethylcarbamoyl)-2-hydroxypropanoate (R12311, EC 6.3.2.55). Catalysed by 2-[(L-alanin-3-ylcarbamoyl)methyl]-3-(2-aminoethylcarbamoyl)-2-hydroxypropanoate/diaminobutyryl-citryl-ethanolamine synthase: IX88_10155.
2-[(L-Alanin-3-ylcarbamoyl)methyl]-3-(2-aminoethylcarbamoyl)-2-hydroxypropanoate <=> Staphyloferrin B. ATP + 2-[(L-Alanin-3-ylcarbamoyl)methyl]-3-(2-aminoethylcarbamoyl)-2-hydroxypropanoate + 2-Oxoglutarate <=> AMP + Diphosphate + Staphyloferrin B (R12312, EC 6.3.2.56). Catalysed by staphyloferrin B/achromobactin synthase: IX88_10160.
Thiamin monophosphate <=> Thiamine. Thiamin monophosphate + H2O <=> Thiamine + Orthophosphate (R02135, EC 3.1.3.100). Catalysed by ribosome biogenesis GTPase / thiamine phosphate phosphatase: IX88_04855.
L-Threonine <=> 2-Oxobutanoate. L-Threonine <=> 2-Oxobutanoate + Ammonia (R00996, EC 4.3.1.19). Catalysed by threonine dehydratase: IX88_11755, IX88_17125.
S-Adenosyl-L-homocysteine <=> S-Ribosyl-L-homocysteine. S-Adenosyl-L-homocysteine + H2O <=> S-Ribosyl-L-homocysteine + Adenine (R00194, EC 3.2.2.9). Catalysed by adenosylhomocysteine nucleosidase: IX88_02435, IX88_05900.
7,8-Dihydroneopterin 3'-triphosphate <=> 6-Pyruvoyltetrahydropterin. 7,8-Dihydroneopterin 3'-triphosphate <=> 6-Pyruvoyltetrahydropterin + Triphosphate (R04286, EC 4.2.3.12). Catalysed by 6-pyruvoyltetrahydropterin/6-carboxytetrahydropterin synthase: IX88_09850.
Ammonia <=> L-Glutamine. ATP + L-Glutamate + Ammonia <=> ADP + Orthophosphate + L-Glutamine (R00253, EC 6.3.1.2). Catalysed by glutamine synthetase: glnA (IX88_14750).
Very-long-chain acyl-CoA <=> Very-long-chain alpha-carboxyacyl-CoA. ATP + Very-long-chain acyl-CoA + HCO3- <=> ADP + Orthophosphate + Very-long-chain alpha-carboxyacyl-CoA (R13256, EC 6.4.1.-). Catalysed by acetyl-CoA/propionyl-CoA/long-chain acyl-CoA carboxylase, biotin carboxylase, biotin carboxyl carrier protein: IX88_08520.
(2R)-3-Sulfolactate <=> 3-Sulfopyruvate. (2R)-3-Sulfolactate + NAD+ <=> 3-Sulfopyruvate + NADH + H+ (R07136, EC 1.1.1.37). Catalysed by malate dehydrogenase: IX88_18070.
L-Aspartate 4-semialdehyde <=> L-2,4-Diaminobutanoate. L-Glutamate + L-Aspartate 4-semialdehyde <=> 2-Oxoglutarate + L-2,4-Diaminobutanoate (R06977, EC 2.6.1.76). Catalysed by diaminobutyrate-2-oxoglutarate transaminase: IX88_15465.
Propanoyl-CoA <=> Propenoyl-CoA. Electron-transferring flavoprotein + Propanoyl-CoA <=> Reduced electron-transferring flavoprotein + Propenoyl-CoA (R04432, EC 1.3.8.1). Catalysed by butyryl-CoA dehydrogenase: IX88_02830.
3-Oxopropanoate <=> Acetyl-CoA. 3-Oxopropanoate + CoA + NAD+ <=> Acetyl-CoA + CO2 + NADH + H+ (R00705, EC 1.2.1.18, 1.2.1.27). Catalysed by malonate-semialdehyde dehydrogenase (acetylating) / methylmalonate-semialdehyde dehydrogenase: IX88_02815, IX88_13800.
3-Oxopropanoate <=> Acetyl-CoA. 3-Oxopropanoate + CoA + NADP+ <=> Acetyl-CoA + CO2 + NADPH + H+ (R00706, EC 1.2.1.18). Catalysed by malonate-semialdehyde dehydrogenase (acetylating) / methylmalonate-semialdehyde dehydrogenase: IX88_02815, IX88_13800.
Reduced FMN <=> FMN. Reduced FMN + NAD+ <=> FMN + NADH + H+ (R05705, EC 1.5.1.36). Catalysed by 4-hydroxyphenylacetate 3-hydroxylase, reductase component: IX88_11460.
5-Carboxymethyl-2-hydroxymuconate <=> 5-Carboxy-2-oxohept-3-enedioate (R04379, EC 5.3.3.10). Catalysed by 5-carboxymethyl-2-hydroxymuconate isomerase: IX88_13025.
Acetoacetate <=> (R)-3-Hydroxybutanoate. (R)-3-Hydroxybutanoate + NAD+ <=> Acetoacetate + NADH + H+ (R01361, EC 1.1.1.30). Catalysed by 3-hydroxybutyrate dehydrogenase: IX88_10655.
1-Dephospho-KDO2-lipid A <=> 1-PEtN-KDO2-lipid A. Phosphatidylethanolamine + 1-Dephospho-KDO2-lipid A <=> Diacylglycerol + 1-PEtN-KDO2-lipid A (R12202, EC 2.7.8.43). Catalysed by lipid A ethanolaminephosphotransferase: IX88_16930.
GTP <=> (8S)-3',8-Cyclo-7,8-dihydroguanosine 5'-triphosphate. GTP + S-Adenosyl-L-methionine + Reduced acceptor <=> (8S)-3',8-Cyclo-7,8-dihydroguanosine 5'-triphosphate + 5'-Deoxyadenosine + L-Methionine + Acceptor (R09394, EC 4.1.99.22). Catalysed by GTP 3',8-cyclase: IX88_12225.
Precursor Z <=> Molybdopterin. Precursor Z + 2 Thiocarboxy-[sulfur-carrier protein] <=> Molybdopterin + 2 Sulfur-carrier protein (R09395, EC 2.8.1.12). Catalysed by molybdopterin synthase catalytic subunit: IX88_12215.
Adenylated molybdopterin <=> Molybdoenzyme molybdenum cofactor. Adenylated molybdopterin + Molybdate <=> Molybdoenzyme molybdenum cofactor + AMP + H2O (R09735, EC 2.10.1.1). Catalysed by molybdopterin molybdotransferase: IX88_12205.
Uracil <=> (Z)-3-Ureidoacrylate peracid. Uracil + Reduced FMN + Oxygen <=> (Z)-3-Ureidoacrylate peracid + FMN (R09936, EC 1.14.99.46). Catalysed by flavin reductase: IX88_05640.
L-Serine <=> Pyruvate. L-Serine <=> Pyruvate + Ammonia (R00220, EC 4.3.1.19). Catalysed by threonine dehydratase: IX88_11755, IX88_17125.
8-Amino-7-(carboxyamino)nonanoate <=> Dethiobiotin. 8-Amino-7-(carboxyamino)nonanoate + ATP <=> Dethiobiotin + ADP + Orthophosphate (R12934, EC 6.3.3.3). Catalysed by dethiobiotin synthetase: IX88_06035.
1D-myo-Inositol 3-phosphate <=> myo-Inositol. 1D-myo-Inositol 3-phosphate + H2O <=> myo-Inositol + Orthophosphate (R01187, EC 3.1.3.25). Catalysed by myo-inositol-1(or 4)-monophosphatase: IX88_00295.
(S)-Malate <=> Pyruvate + CO2. (S)-Malate + NADP+ <=> Pyruvate + CO2 + NADPH + H+ (R00216, EC 1.1.1.40). Catalysed by malate dehydrogenase (oxaloacetate-decarboxylating)(NADP+): IX88_14685.
Dihydrolipoylprotein <=> Lipoylprotein. Dihydrolipoylprotein + NAD+ <=> Lipoylprotein + NADH + H+ (R03815, EC 1.8.1.4). Catalysed by dihydrolipoyl dehydrogenase: IX88_10470, IX88_16685, IX88_17845.
sn-Glycerol 3-phosphate <=> 1-Acyl-sn-glycerol 3-phosphate. sn-Glycerol 3-phosphate + Acyl-CoA <=> 1-Acyl-sn-glycerol 3-phosphate + CoA (R00851, EC 2.3.1.15). Catalysed by glycerol-3-phosphate O-acyltransferase: IX88_00220.
1,2-Diacyl-sn-glycerol <=> Triacylglycerol. Triacylglycerol + CoA <=> 1,2-Diacyl-sn-glycerol + Acyl-CoA (R02251, EC 2.3.1.20). Catalysed by wax synthase / diacylglycerol O-acyltransferase: IX88_17050.
2,5-Dioxopentanoate <=> 2-Oxoglutarate. 2,5-Dioxopentanoate + NADP+ + H2O <=> 2-Oxoglutarate + NADPH + H+ (R00264, EC 1.2.1.26). Catalysed by 2,5-dioxopentanoate dehydrogenase: IX88_07760, IX88_11170, IX88_11365.
(S)-1-Pyrroline-5-carboxylate <=> L-Proline. L-Proline + NAD+ <=> (S)-1-Pyrroline-5-carboxylate + NADH + H+ (R01248, EC 1.5.1.2). Catalysed by pyrroline-5-carboxylate reductase: IX88_05255, IX88_08250.
Prephenate <=> 3-(4-Hydroxyphenyl)pyruvate. Prephenate + NAD+ <=> 3-(4-Hydroxyphenyl)pyruvate + CO2 + NADH + H+ (R01728, EC 1.3.1.12). Catalysed by cyclohexadieny/prephenate dehydrogenase / 3-phosphoshikimate 1-carboxyvinyltransferase: IX88_14375.
L-Ornithine <=> D-Ornithine (R00672, EC 5.1.1.10). Catalysed by amino-acid racemase: IX88_13550.
L-Arogenate <=> L-Phenylalanine. L-Arogenate <=> L-Phenylalanine + H2O + CO2 (R00691, EC 4.2.1.51). Catalysed by chorismate mutase / prephenate dehydratase: IX88_14380.
D-Glucose 1-phosphate <=> D-Glucose 6-phosphate (R08639, EC 5.4.2.2). Catalysed by phosphomannomutase / phosphoglucomutase: IX88_06410.
UDP-N-acetyl-alpha-D-glucosamine <=> UDP-N-acetyl-D-mannosamine (R00420, EC 5.1.3.14). Catalysed by UDP-N-acetylglucosamine 2-epimerase (non-hydrolysing): IX88_15655.
Hexadecanoic acid <=> Palmitoyl-CoA. ATP + Hexadecanoic acid + CoA <=> AMP + Palmitoyl-CoA + Diphosphate (R01280, EC 6.2.1.3). Catalysed by long-chain-fatty-acid---CoA ligase: IX88_03275.
Ubiquinone + NADH + H+ => Ubiquinol + NAD+. Ubiquinone + NADH + H+ + 4 H+ <=> Ubiquinol + NAD+ + 4 H+ (R11945, EC 7.1.1.2). Catalysed by NADH-quinone oxidoreductase subunit A: IX88_05740; NADH-quinone oxidoreductase subunit B: IX88_05745; NADH-quinone oxidoreductase subunit E: IX88_05755; NADH-quinone oxidoreductase subunit F: IX88_05760; NADH-quinone oxidoreductase subunit G: IX88_05765; NADH-quinone oxidoreductase subunit H: IX88_05770; NADH-quinone oxidoreductase subunit I: IX88_05775; NADH-quinone oxidoreductase subunit J: IX88_05780; NADH-quinone oxidoreductase subunit K: IX88_05785; NADH-quinone oxidoreductase subunit L: IX88_05790; NADH-quinone oxidoreductase subunit M: IX88_05795; NADH-quinone oxidoreductase subunit N: IX88_05800; NADH-quinone oxidoreductase subunit C/D: IX88_05750.
D-Ribose 5-phosphate <=> 5-Phospho-alpha-D-ribose 1-diphosphate. ATP + D-Ribose 5-phosphate <=> AMP + 5-Phospho-alpha-D-ribose 1-diphosphate (R01049, EC 2.7.6.1). Catalysed by ribose-phosphate pyrophosphokinase: IX88_06135, IX88_11085.
2-Oxoadipate <=> Glutaryl-CoA. 2-Oxoadipate + CoA + NAD+ <=> Glutaryl-CoA + CO2 + NADH + H+ (R01933, EC 1.2.1.-). Catalysed by dihydrolipoyl dehydrogenase: IX88_10470, IX88_16685, IX88_17845; 2-oxoglutarate dehydrogenase E2 component (dihydrolipoamide succinyltransferase): IX88_16690.
3-Dehydroshikimate <=> 3,4-Dihydroxybenzoate. 3-Dehydroshikimate <=> 3,4-Dihydroxybenzoate + H2O (R01627, EC 4.2.1.118). Catalysed by 3-dehydroshikimate dehydratase: IX88_11585.
Cadaverine <=> N-Hydroxycadaverine. Cadaverine + FADH2 + Oxygen <=> N-Hydroxycadaverine + FAD + H2O (R13598, EC 1.14.13.-). Catalysed by putrescine/cadaverine/1,3-diaminopropane N-hydroxylase: IX88_10145, IX88_15210.
Malonyl-[acyl-carrier protein] + Hexadecanoyl-[acp] <=> 3-Oxostearoyl-[acp]. Hexadecanoyl-[acp] + Malonyl-[acyl-carrier protein] <=> 3-Oxostearoyl-[acp] + Acyl-carrier protein + CO2 (R07762, EC 2.3.1.41). Catalysed by 3-oxoacyl-[acyl-carrier-protein] synthase I: IX88_06295.
3-Oxostearoyl-[acp] <=> (3R)-3-Hydroxyoctadecanoyl-[acyl-carrier protein]. 3-Oxostearoyl-[acp] + NADPH + H+ <=> (3R)-3-Hydroxyoctadecanoyl-[acyl-carrier protein] + NADP+ (R07763, EC 1.1.1.100). Catalysed by 3-oxoacyl-[acyl-carrier protein] reductase: IX88_06080, IX88_09005, IX88_11470, fabG.
(3R)-3-Hydroxyoctadecanoyl-[acyl-carrier protein] <=> (2E)-Octadecenoyl-[acp]. (3R)-3-Hydroxyoctadecanoyl-[acyl-carrier protein] <=> (2E)-Octadecenoyl-[acp] + H2O (R07764, EC 2.3.1.-, 4.2.1.-). Catalysed by 3-hydroxyacyl-[acyl-carrier-protein] dehydratase: IX88_12050.
(2E)-Octadecenoyl-[acp] <=> Octadecanoyl-[acyl-carrier protein]. (2E)-Octadecenoyl-[acp] + NADH + H+ <=> Octadecanoyl-[acyl-carrier protein] + NAD+ (R07765, EC 1.3.1.9). Catalysed by enoyl-[acyl-carrier protein] reductase I: IX88_04870.
Retinol <=> Retinal. Retinol + NAD+ <=> Retinal + NADH + H+ (R02124, EC 1.1.1.1). Catalysed by alcohol dehydrogenase: IX88_12750, IX88_16770; S-(hydroxymethyl)glutathione dehydrogenase / alcohol dehydrogenase: IX88_10825.
CoA <=> Acyl-carrier protein. CoA + Apo-[acyl-carrier protein] <=> Adenosine 3',5'-bisphosphate + Acyl-carrier protein (R01625, EC 2.7.8.7, 2.7.8.-). Catalysed by enterobactin synthetase component D / holo-[acyl-carrier protein] synthase: IX88_15165; 4'-phosphopantetheinyl transferase: IX88_02900, IX88_04835.
Pantetheine 4'-phosphate <=> Dephospho-CoA. Dephospho-CoA + H2O <=> Pantetheine 4'-phosphate + AMP (R03036, EC 3.6.1.9). Catalysed by nucleoside triphosphate diphosphatase: IX88_05110.
Acetoacetyl-CoA <=> Acetoacetate. Succinyl-CoA + Acetoacetate <=> Succinate + Acetoacetyl-CoA (R00410, EC 2.8.3.5). Catalysed by 3-oxoacid CoA-transferase subunit A: IX88_10615; 3-oxoacid CoA-transferase subunit B: IX88_10610.
Acetoacetyl-CoA <=> (S)-3-Hydroxybutanoyl-CoA. (S)-3-Hydroxybutanoyl-CoA + NADP+ <=> Acetoacetyl-CoA + NADPH + H+ (R01976, EC 1.1.1.157). Catalysed by 3-hydroxybutyryl-CoA dehydrogenase: IX88_08725.
(S)-3-Hydroxybutanoyl-CoA <=> (R)-3-Hydroxybutanoyl-CoA (R03276, EC 5.1.2.3). Catalysed by 3-hydroxyacyl-CoA dehydrogenase / enoyl-CoA hydratase / 3-hydroxybutyryl-CoA epimerase: IX88_17450; 3-hydroxyacyl-CoA dehydrogenase / enoyl-CoA hydratase / 3-hydroxybutyryl-CoA epimerase / enoyl-CoA isomerase: fadB.
(R)-3-Hydroxybutanoyl-CoA <=> Poly-beta-hydroxybutyrate. n (R)-3-Hydroxybutanoyl-CoA <=> Poly-beta-hydroxybutyrate + n CoA (R04254, EC 2.3.1.304). Catalysed by poly[(R)-3-hydroxyalkanoate] polymerase subunit PhaC: IX88_13740.
3-Oxopropanoate <=> beta-Alanine. L-Alanine + 3-Oxopropanoate <=> Pyruvate + beta-Alanine (R00907, EC 2.6.1.18). Catalysed by beta-alanine--pyruvate transaminase: IX88_13805.
3-Oxopropanoate <=> beta-Alanine. beta-Alanine + 2-Oxoglutarate <=> 3-Oxopropanoate + L-Glutamate (R00908, EC 2.6.1.19). Catalysed by 4-aminobutyrate aminotransferase: IX88_01185.
Propanoyl-CoA <=> Propanoyl phosphate. Propanoyl-CoA + Orthophosphate <=> Propanoyl phosphate + CoA (R00921, EC 2.3.1.8). Catalysed by phosphate acetyltransferase: IX88_04710.
Propanoyl-CoA <=> 2-Methylacetoacetyl-CoA. Propanoyl-CoA + Acetyl-CoA <=> CoA + 2-Methylacetoacetyl-CoA (R00927, EC 2.3.1.16). Catalysed by acetyl-CoA acyltransferase: fadA.
2,5-Dichloro-4-oxohex-2-enedioate <=> 2,5-Dichloro-carboxymethylenebut-2-en-4-olide. 2,5-Dichloro-carboxymethylenebut-2-en-4-olide + H2O <=> 2,5-Dichloro-4-oxohex-2-enedioate (R06835, EC 3.1.1.45). Catalysed by carboxymethylenebutenolidase: IX88_10670.
Fumarate <=> L-Aspartate. L-Aspartate <=> Fumarate + Ammonia (R00490, EC 4.3.1.1). Catalysed by aspartate ammonia-lyase: aspA (IX88_10575).
L-Glutamate <=> L-Glutamine. L-Glutamine + H2O <=> L-Glutamate + Ammonia (R00256, EC 3.5.1.2, 3.5.1.38, 6.3.5.5). Catalysed by glutaminase: IX88_06815; carbamoyl-phosphate synthase large subunit: carB; carbamoyl-phosphate synthase small subunit: IX88_16600; glutamin-(asparagin-)ase: IX88_09280.
L-Glutamate <=> D-Glutamate (R00260, EC 5.1.1.3). Catalysed by glutamate racemase: IX88_01785, IX88_04190.
2-Oxoglutarate <=> L-Glutamate. 2 L-Glutamate + NADP+ <=> L-Glutamine + 2-Oxoglutarate + NADPH + H+ (R00114, EC 1.4.1.13). Catalysed by glutamate synthase (NADPH) large chain: gltB; glutamate synthase (NADPH) small chain: IX88_00690.
L-Glutamate <=> (S)-1-Pyrroline-5-carboxylate. (S)-1-Pyrroline-5-carboxylate + NAD+ + 2 H2O <=> L-Glutamate + NADH + H+ (R00707, EC 1.2.1.88). Catalysed by RHH-type transcriptional regulator, proline utilization regulon repressor / proline dehydrogenase / delta 1-pyrroline-5-carboxylate dehydrogenase: putA.
2-Oxoglutarate <=> L-Glutamate. L-Glutamate + NAD+ + H2O <=> 2-Oxoglutarate + Ammonia + NADH + H+ (R00243, EC 1.4.1.3). Catalysed by glutamate dehydrogenase (NAD(P)+): IX88_00440.
Glyoxylate <=> Glycolate. Glycolate + NADP+ <=> Glyoxylate + NADPH + H+ (R00465, EC 1.1.1.79). Catalysed by glyoxylate/hydroxypyruvate/2-ketogluconate reductase: IX88_13910.
(4R)-4-Hydroxy-2-oxoglutarate <=> L-erythro-4-Hydroxyglutamate. L-erythro-4-Hydroxyglutamate + 2-Oxoglutarate <=> (4R)-4-Hydroxy-2-oxoglutarate + L-Glutamate (R05052, EC 2.6.1.1). Catalysed by aspartate aminotransferase: IX88_15745.
L-erythro-4-Hydroxyglutamate <=> L-1-Pyrroline-3-hydroxy-5-carboxylate. L-1-Pyrroline-3-hydroxy-5-carboxylate + NAD+ + 2 H2O <=> L-erythro-4-Hydroxyglutamate + NADH + H+ (R04444, EC 1.2.1.88). Catalysed by RHH-type transcriptional regulator, proline utilization regulon repressor / proline dehydrogenase / delta 1-pyrroline-5-carboxylate dehydrogenase: putA.
L-erythro-4-Hydroxyglutamate <=> L-1-Pyrroline-3-hydroxy-5-carboxylate. L-1-Pyrroline-3-hydroxy-5-carboxylate + NADP+ + 2 H2O <=> L-erythro-4-Hydroxyglutamate + NADPH + H+ (R04445, EC 1.2.1.88). Catalysed by RHH-type transcriptional regulator, proline utilization regulon repressor / proline dehydrogenase / delta 1-pyrroline-5-carboxylate dehydrogenase: putA.
L-erythro-4-Hydroxyglutamate <=> L-4-Hydroxyglutamate semialdehyde. L-erythro-4-Hydroxyglutamate + NADH + H+ <=> L-4-Hydroxyglutamate semialdehyde + NAD+ + H2O (R05051, EC 1.2.1.88). Catalysed by RHH-type transcriptional regulator, proline utilization regulon repressor / proline dehydrogenase / delta 1-pyrroline-5-carboxylate dehydrogenase: putA.
Hydroxypyruvate <=> 2-Hydroxy-3-oxopropanoate (R01394, EC 5.3.1.22). Catalysed by hydroxypyruvate isomerase: IX88_05065.
Pyruvate <=> (S)-Lactate. (S)-Lactate + 2 Ferricytochrome c <=> Pyruvate + 2 Ferrocytochrome c + 2 H+ (R00196, EC 1.1.2.3). Catalysed by L-lactate dehydrogenase (cytochrome): lldD (IX88_02670).
Acetate <=> Acetyl adenylate. ATP + Acetate <=> Diphosphate + Acetyl adenylate (R00316, EC 6.2.1.1). Catalysed by acetyl-CoA synthetase: IX88_01325, IX88_02825, IX88_13275.
Acetyl adenylate <=> Acetyl-CoA. Acetyl adenylate + CoA <=> AMP + Acetyl-CoA (R00236, EC 6.2.1.1). Catalysed by acetyl-CoA synthetase: IX88_01325, IX88_02825, IX88_13275.
Acetaldehyde <=> Acetate. Acetaldehyde + NADP+ + H2O <=> Acetate + NADPH + H+ (R00711, EC 1.2.1.-). Catalysed by aldehyde dehydrogenase: IX88_13050.
Acetaldehyde <=> Phosphonoacetaldehyde. Phosphonoacetaldehyde + H2O <=> Acetaldehyde + Orthophosphate (R00747, EC 3.11.1.1). Catalysed by phosphonoacetaldehyde hydrolase: IX88_08675.
(R)-Lactate <=> Methylglyoxal. (R)-Lactate <=> Methylglyoxal + H2O (R09796, EC 4.2.1.130). Catalysed by D-lactate dehydratase / protein deglycase: IX88_16995.
Pyruvate <=> Acetyl-CoA. Pyruvate + CoA + NAD+ <=> Acetyl-CoA + CO2 + NADH + H+ (R00209, EC 1.2.1.104). Catalysed by pyruvate dehydrogenase E1 component: aceE (IX88_01420); dihydrolipoyl dehydrogenase: IX88_10470, IX88_16685, IX88_17845; pyruvate dehydrogenase E2 component (dihydrolipoyllysine-residue acetyltransferase): IX88_01415, IX88_10465.
Pyruvate <=> (R)-Lactate. (R)-Lactate + NAD+ <=> Pyruvate + NADH + H+ (R00704, EC 1.1.1.28). Catalysed by D-lactate dehydrogenase (quinone): IX88_02675.
Pyruvate <=> L-Cysteine. L-Cysteine + H2O <=> Hydrogen sulfide + Pyruvate + Ammonia (R00782, EC 4.4.1.13). Catalysed by cysteine-S-conjugate beta-lyase: IX88_00180.
L-Cystine <=> Thiocysteine. L-Cystine + H2O <=> Pyruvate + Ammonia + Thiocysteine (R02408, EC 4.4.1.13). Catalysed by cysteine-S-conjugate beta-lyase: IX88_00180.
L-Cysteate <=> 3-Sulfopyruvate. L-Cysteate + 2-Oxoglutarate <=> 3-Sulfopyruvate + L-Glutamate (R02433, EC 2.6.1.1). Catalysed by aspartate aminotransferase: IX88_15745.
D-Alanine <=> D-Alanyl-D-alanine. ATP + 2 D-Alanine <=> ADP + Orthophosphate + D-Alanyl-D-alanine (R01150, EC 6.3.2.4). Catalysed by D-alanine-D-alanine ligase: IX88_01455.
Pyruvate <=> Mercaptopyruvate. Mercaptopyruvate + Thioredoxin <=> Hydrogen sulfide + Pyruvate + Thioredoxin disulfide (R03105, EC 2.8.1.2). Catalysed by thiosulfate/3-mercaptopyruvate sulfurtransferase: IX88_01715.
L-Cysteine <=> D-Cysteine (R00903, EC 5.1.1.10). Catalysed by amino-acid racemase: IX88_13550.
3-Sulfinylpyruvate <=> 3-Sulfino-L-alanine. 3-Sulfino-L-alanine + 2-Oxoglutarate <=> 3-Sulfinylpyruvate + L-Glutamate (R02619, EC 2.6.1.1). Catalysed by aspartate aminotransferase: IX88_15745.
L-Cysteine + [Enzyme]-cysteine <=> [Enzyme]-S-sulfanylcysteine. [Enzyme]-cysteine + L-Cysteine <=> [Enzyme]-S-sulfanylcysteine + L-Alanine (R07460, EC 2.8.1.7). Catalysed by cysteine desulfurase: IX88_10075.
Pyruvate <=> (R)-Lactate. (R)-Lactate + Quinone <=> Pyruvate + Hydroquinone (R11591, EC 1.1.5.12). Catalysed by D-lactate dehydrogenase (quinone): IX88_02675.
Mercaptopyruvate <=> L-Cysteine. L-Cysteine + 2-Oxoglutarate <=> Mercaptopyruvate + Glutamate (R00896, EC 2.6.1.1). Catalysed by aspartate aminotransferase: IX88_15745.
Oxaloacetate <=> L-Aspartate. L-Aspartate + H2O + Oxygen <=> Oxaloacetate + Ammonia + Hydrogen peroxide (R00357, EC 1.4.3.16). Catalysed by L-aspartate oxidase: IX88_15830.
2-Oxoglutarate <=> Succinyl-CoA. 2-Oxoglutarate + CoA + NAD+ <=> Succinyl-CoA + CO2 + NADH + H+ (R08549, EC 1.2.1.105). Catalysed by 2-oxoglutarate dehydrogenase E1 component: IX88_16695; dihydrolipoyl dehydrogenase: IX88_10470, IX88_16685, IX88_17845; 2-oxoglutarate dehydrogenase E2 component (dihydrolipoamide succinyltransferase): IX88_16690.
D-Glutamate <=> D-Glutamine. D-Glutamine + H2O <=> D-Glutamate + Ammonia (R01579, EC 3.5.1.2, 3.5.1.38). Catalysed by glutaminase: IX88_06815; glutamin-(asparagin-)ase: IX88_09280.
L-Glutamine <=> D-Glutamine (R00579, EC 5.1.1.10). Catalysed by amino-acid racemase: IX88_13550.
Long-chain acyl-[acyl-carrier protein] <=> 5'-Methylthioadenosine. Acyl-[acyl-carrier protein] + S-Adenosyl-L-methionine <=> Acyl-carrier protein + 5'-Methylthioadenosine + N-Acyl-L-homoserine lactone (R08940, EC 2.3.1.184). Catalysed by acyl homoserine lactone synthase: IX88_02850.
2-Methylpropanoyl-CoA <=> 2-Methylprop-2-enoyl-CoA. 2-Methylpropanoyl-CoA + Acceptor <=> 2-Methylprop-2-enoyl-CoA + Reduced acceptor (R02661, EC 1.3.8.1, 1.3.8.7). Catalysed by butyryl-CoA dehydrogenase: IX88_02830; acyl-CoA dehydrogenase: IX88_07790, IX88_10115, IX88_11540, IX88_18000.
2-Methylprop-2-enoyl-CoA <=> (S)-3-Hydroxyisobutyryl-CoA. 2-Methylprop-2-enoyl-CoA + H2O <=> (S)-3-Hydroxyisobutyryl-CoA (R04224, EC 4.2.1.17). Catalysed by enoyl-CoA hydratase: IX88_02835, IX88_08735; 3-hydroxyacyl-CoA dehydrogenase / enoyl-CoA hydratase / 3-hydroxybutyryl-CoA epimerase: IX88_17450; 3-hydroxyacyl-CoA dehydrogenase / enoyl-CoA hydratase / 3-hydroxybutyryl-CoA epimerase / enoyl-CoA isomerase: fadB.
(S)-3-Hydroxyisobutyrate <=> (S)-Methylmalonate semialdehyde. (S)-3-Hydroxyisobutyrate + NAD+ <=> (S)-Methylmalonate semialdehyde + NADH + H+ (R05066, EC 1.1.1.31). Catalysed by 3-hydroxyisobutyrate dehydrogenase: IX88_02820.
(S)-Methylmalonate semialdehyde <=> Propanoyl-CoA. (S)-Methylmalonate semialdehyde + CoA + NAD+ <=> Propanoyl-CoA + CO2 + NADH + H+ (R00935, EC 1.2.1.27). Catalysed by malonate-semialdehyde dehydrogenase (acetylating) / methylmalonate-semialdehyde dehydrogenase: IX88_02815, IX88_13800.
(S)-Methylmalonate semialdehyde <=> L-3-Aminoisobutanoate. L-Alanine + (S)-Methylmalonate semialdehyde <=> Pyruvate + L-3-Aminoisobutanoate (R04187, EC 2.6.1.18). Catalysed by beta-alanine--pyruvate transaminase: IX88_13805.
(9Z,12Z,15Z)-Octadecatrienoic acid <=> Phosphatidylcholine. Phosphatidylcholine + H2O <=> 1-Acyl-sn-glycero-3-phosphocholine + (9Z,12Z,15Z)-Octadecatrienoic acid (R07859, EC 3.1.1.4). Catalysed by phospholipase A1/A2: IX88_11770.
(9Z,12Z,15Z)-Octadecatrienoic acid <=> Phosphatidylcholine. Phosphatidylcholine + H2O <=> 2-Acyl-sn-glycero-3-phosphocholine + (9Z,12Z,15Z)-Octadecatrienoic acid (R07860, EC 3.1.1.32). Catalysed by phospholipase A1/A2: IX88_11770.
D-Phenylalanine <=> Phenylpyruvate. D-Phenylalanine + H2O + Quinone <=> Phenylpyruvate + Ammonia + Hydroquinone (R01374, EC 1.4.5.1). Catalysed by D-amino-acid dehydrogenase: IX88_02785, IX88_12140.
Phenylpyruvate <=> 2-Hydroxyphenylacetate. Phenylpyruvate + Oxygen <=> 2-Hydroxyphenylacetate + CO2 (R01372, EC 1.13.11.27). Catalysed by 4-hydroxyphenylpyruvate dioxygenase: IX88_01875.
2-Phenylacetamide <=> Phenylacetic acid. 2-Phenylacetamide + H2O <=> Phenylacetic acid + Ammonia (R02540, EC 3.5.1.4). Catalysed by amidase: IX88_11500.
Phenylacetic acid <=> Phenylacetaldehyde. Phenylacetaldehyde + NAD+ + H2O <=> Phenylacetic acid + NADH + H+ (R02536, EC 1.2.1.39). Catalysed by phenylacetaldehyde dehydrogenase: IX88_11440.
L-Phenylalanine <=> 2-Phenylacetamide. L-Phenylalanine + Oxygen <=> 2-Phenylacetamide + CO2 (R00698, EC 1.11.1.21). Catalysed by catalase-peroxidase: IX88_04340.
4-Hydroxyphenylacetaldehyde <=> 4-Hydroxyphenylacetate. 4-Hydroxyphenylacetaldehyde + NAD+ + H2O <=> 4-Hydroxyphenylacetate + NADH + H+ (R02695, EC 1.2.1.39). Catalysed by phenylacetaldehyde dehydrogenase: IX88_11440.
